# Biosynthesis of various plant secondary metabolites - Aeromonas hydrophila ML09-119
KEGG pathway ahy00999
Organism: Aeromonas hydrophila ML09-119 (Prokaryotes > Bacteria > other Gammaproteobacteria > Aeromonas)
Derived from the reference map by orthology, which does not show that the pathway is active here.
Class: Metabolism > Biosynthesis of other secondary metabolites

[Reactions]
  L-Methionine => S-Adenosyl-L-methionine. Orthophosphate + Diphosphate + S-Adenosyl-L-methionine <=> ATP + L-Methionine + H2O (R00177, EC 2.5.1.6). Catalysed by S-adenosylmethionine synthetase: AHML_16820.
  cis-beta-D-Glucosyl-2-hydroxycinnamate => cis-2-Hydroxycinnamate. cis-beta-D-Glucosyl-2-hydroxycinnamate + H2O <=> cis-2-Hydroxycinnamate + D-Glucose (R04998, EC 3.2.1.21). Catalysed by beta-glucosidase: AHML_14270.
  3-Dehydroshikimate => 3,5-Dehydroshikimate. 3-Dehydroshikimate + NADP+ <=> 3,5-Dehydroshikimate + NADPH + H+ (R12885, EC 1.1.1.25). Catalysed by shikimate dehydrogenase: aroE (AHML_01305).
